Lactobacillus rhamnosus strain BFE5264 (Tjmoutinho/Lactobacillus): Fatty acid biosynthesis
Organism: Lacticaseibacillus rhamnosus
12 reactions and 5 genes.
The model file names no subsystems; reactions are grouped by the subsystem or pathway that their identifiers have in BiGG, VMH, KEGG or MetaCyc, so a group may be only a fragment of its pathway.

1. [Acyl-carrier-protein] acetyltransferase (rxn05458_c)
   CoA + H+ + hexadecanoyl-acp <-> Palmitoyl-CoA + ACP  (cytosol)
   Genes: 47715_._247_._peg_._1289

2. Malonyl-CoA:[acyl-carrier-protein] S-malonyltransferase (rxn05465_c), EC 2.3.1.39, 2.3.1.85, 2.3.1.86
   H+ + Malonyl-CoA + ACP <-> CoA + Malonyl-acyl-carrierprotein-  (cytosol)
   Genes: 47715_._247_._peg_._1289

3. butyryl-[acyl-carrier protein]:malonyl-[acyl-carrier-protein] C-acyltransferase (decarboxylating) (rxn05346_c), EC 2.3.1.179, 2.3.1.180, 2.3.1.41
   Butyryl-ACP + Malonyl-acyl-carrierprotein- -> CO2 + 3-Oxohexanoyl-[acp] + ACP  (cytosol)
   Genes: 47715_._247_._peg_._1287 and 47715_._247_._peg_._1292

4. acetyl-CoA:[acyl-carrier-protein] S-acetyltransferase (rxn05349_c), EC 2.3.1.179, 2.3.1.180, 2.3.1.38
   Acetyl-CoA + ACP <-> CoA + Acetyl-ACP  (cytosol)
   Genes: 47715_._247_._peg_._1287 and 47715_._247_._peg_._1292

5. Acyl-[acyl-carrier-protein]:malonyl-[acyl-carrier-protein] C-acyltransferase (decarboxylating) (rxn05347_c), EC 2.3.1.179, 2.3.1.180, 2.3.1.41
   Malonyl-acyl-carrierprotein- + Acetyl-ACP -> CO2 + Acetoacetyl-ACP + ACP  (cytosol)
   Genes: 47715_._247_._peg_._1287 and 47715_._247_._peg_._1292

6. hexanoyl-[acyl-carrier protein]:malonyl-[acyl-carrier-protein] C-acyltransferase (decarboxylating) (rxn05350_c), EC 2.3.1.179, 2.3.1.180, 2.3.1.41
   H+ + Hexanoyl-ACP + Malonyl-acyl-carrierprotein- -> CO2 + 3-oxooctanoyl-acp + ACP  (cytosol)
   Genes: 47715_._247_._peg_._1287 and 47715_._247_._peg_._1292

7. Decanoyl-[acyl-carrier protein]:malonyl-[acyl-carrier-protein] C-acyltransferase (decarboxylating) (rxn05348_c), EC 2.3.1.179, 2.3.1.180, 2.3.1.41
   Decanoyl-ACP + Malonyl-acyl-carrierprotein- -> CO2 + 3-oxododecanoyl-acp + ACP  (cytosol)
   Genes: 47715_._247_._peg_._1287 and 47715_._247_._peg_._1292

8. dodecanoyl-[acyl-carrier-protein]:malonyl-[acyl-carrier-protein] C-acyltransferase (decarboxylating) (rxn05345_c), EC 2.3.1.179, 2.3.1.180, 2.3.1.41
   Dodecanoyl-ACP + Malonyl-acyl-carrierprotein- -> CO2 + 3-oxotetradecanoyl-acp + ACP  (cytosol)
   Genes: 47715_._247_._peg_._1287 and 47715_._247_._peg_._1292

9. Tetradecanoyl-[acyl-carrier protein]:malonyl-[acyl-carrier-protein] C-acyltransferase (decarboxylating) (rxn05344_c), EC 2.3.1.179, 2.3.1.180, 2.3.1.41
   Myristoyl-ACP + Malonyl-acyl-carrierprotein- -> CO2 + 3-oxohexadecanoyl-acp + ACP  (cytosol)
   Genes: 47715_._247_._peg_._1287 and 47715_._247_._peg_._1292

10. Octanoyl-[acyl-carrier protein]:malonyl-[acyl-carrier-protein] C-acyltransferase (decarboxylating) (rxn05343_c), EC 2.3.1.179, 2.3.1.180, 2.3.1.41
   Octanoyl-ACP + Malonyl-acyl-carrierprotein- -> CO2 + 3-oxodecanoyl-acp + ACP  (cytosol)
   Genes: 47715_._247_._peg_._1287 and 47715_._247_._peg_._1292

11. Palmitate:CoA ligase (AMP-forming) (rxn00947_c), EC 6.2.1.3
   ATP + CoA + Palmitate -> PPi + AMP + H+ + Palmitoyl-CoA  (cytosol)
   Genes: 47715_._247_._peg_._1629

12. Acetyl-CoA:carbon-dioxide ligase (ADP-forming) (rxn00533_c), EC 6.4.1.2
   ATP + Acetyl-CoA + H2CO3 <-> ADP + Phosphate + H+ + Malonyl-CoA  (cytosol)
   Genes: 47715_._247_._peg_._1072

Genes: 47715_._247_._peg_._1287, 47715_._247_._peg_._1292, 47715_._247_._peg_._1289, 47715_._247_._peg_._1629, 47715_._247_._peg_._1072